# Thiamine metabolism - Klebsiella pneumoniae KCTC 2242
KEGG pathway kpo00730
Organism: Klebsiella pneumoniae KCTC 2242 (Prokaryotes > Bacteria > Enterobacteria > Klebsiella)
Genes are placed on KEGG's reference pathway by orthology. The organism may not use every step.
Only part of this genome's gene assignments is listed here.
Class: Metabolism > Metabolism of cofactors and vitamins

[Thiamine biosynthesis, prokaryotes, AIR (+ DXP/tyrosine) => TMP/TPP (module M00127, complete in this genome)]
Step 1: Sulfur-carrier protein => Adenylyl-[sulfur-carrier protein]. Sulfur-carrier protein + ATP <=> Adenylyl-[sulfur-carrier protein] + Diphosphate (R07459, EC 2.7.7.73). Catalysed by sulfur carrier protein ThiS adenylyltransferase: KPN2242_24820.
Step 2: Adenylyl-[sulfur-carrier protein] => Thiocarboxy-[sulfur-carrier protein]. [Enzyme]-S-sulfanylcysteine + Adenylyl-[sulfur-carrier protein] + Reduced acceptor <=> AMP + Thiocarboxy-[sulfur-carrier protein] + [Enzyme]-cysteine + Acceptor (R07461, EC 2.8.1.4). Catalysed by tRNA uracil 4-sulfurtransferase: KPN2242_04280.
Step 3: New starting compound: L-Tyrosine => Iminoglycine. L-Tyrosine + S-Adenosyl-L-methionine + Reduced acceptor <=> Iminoglycine + 4-Cresol + 5'-Deoxyadenosine + L-Methionine + Acceptor (R10246, EC 4.1.99.19). Catalysed by 2-iminoacetate synthase: thiH (KPN2242_24805).
Step 4: 1-Deoxy-D-xylulose 5-phosphate + Iminoglycine + Thiocarboxy-[sulfur-carrier protein] => 2-[(2R,5Z)-2-Carboxy-4-methylthiazol-5(2H)-ylidene]ethyl phosphate. 1-Deoxy-D-xylulose 5-phosphate + Iminoglycine + Thiocarboxy-[sulfur-carrier protein] <=> 2-[(2R,5Z)-2-Carboxy-4-methylthiazol-5(2H)-ylidene]ethyl phosphate + Sulfur-carrier protein + 2 H2O (R10247, EC 2.8.1.10). Catalysed by thiazole synthase: thiG (KPN2242_24810).
Step 5: 2-[(2R,5Z)-2-Carboxy-4-methylthiazol-5(2H)-ylidene]ethyl phosphate => 2-(2-Carboxy-4-methylthiazol-5-yl)ethyl phosphate. Reaction R09977.
Step 6: New starting compound: Aminoimidazole ribotide => 4-Amino-2-methyl-5-(phosphooxymethyl)pyrimidine. Aminoimidazole ribotide + S-Adenosyl-L-methionine <=> 4-Amino-2-methyl-5-(phosphooxymethyl)pyrimidine + 5'-Deoxyadenosine + L-Methionine + Formate + CO (R03472, EC 4.1.99.17). Catalysed by phosphomethylpyrimidine synthase: KPN2242_24830.
Step 7: 4-Amino-2-methyl-5-(phosphooxymethyl)pyrimidine => 4-Amino-5-hydroxymethyl-2-methylpyrimidine diphosphate. ATP + 4-Amino-2-methyl-5-(phosphooxymethyl)pyrimidine <=> ADP + 4-Amino-5-hydroxymethyl-2-methylpyrimidine diphosphate (R04509, EC 2.7.4.7). Catalysed by hydroxymethylpyrimidine/phosphomethylpyrimidine kinase: KPN2242_15805.
Step 8: 4-Amino-5-hydroxymethyl-2-methylpyrimidine diphosphate + 2-(2-Carboxy-4-methylthiazol-5-yl)ethyl phosphate => Thiamin monophosphate. 4-Amino-5-hydroxymethyl-2-methylpyrimidine diphosphate + 2-(2-Carboxy-4-methylthiazol-5-yl)ethyl phosphate <=> Thiamin monophosphate + Diphosphate + CO2 (R10712, EC 2.5.1.3). Catalysed by thiamine-phosphate pyrophosphorylase: KPN2242_24825.
Step 9: Thiamin monophosphate => Thiamin diphosphate. ATP + Thiamin monophosphate <=> ADP + Thiamin diphosphate (R00617, EC 2.7.4.16). Catalysed by thiamine-monophosphate kinase: KPN2242_04250.

[Thiamine salvage pathway, HMP/HET => TMP (module M00899, complete in this genome)]
Step 1: 5-(2-Hydroxyethyl)-4-methylthiazole => 4-Methyl-5-(2-phosphooxyethyl)thiazole. ATP + 5-(2-Hydroxyethyl)-4-methylthiazole <=> ADP + 4-Methyl-5-(2-phosphooxyethyl)thiazole (R04448, EC 2.7.1.50). Catalysed by hydroxyethylthiazole kinase: KPN2242_15810.
Step 2: New starting compound: 4-Amino-5-hydroxymethyl-2-methylpyrimidine => 4-Amino-2-methyl-5-(phosphooxymethyl)pyrimidine. ATP + 4-Amino-5-hydroxymethyl-2-methylpyrimidine <=> ADP + 4-Amino-2-methyl-5-(phosphooxymethyl)pyrimidine (R03471, EC 2.7.1.49). Catalysed by hydroxymethylpyrimidine/phosphomethylpyrimidine kinase: KPN2242_15805.
Step 3: 4-Amino-2-methyl-5-(phosphooxymethyl)pyrimidine => 4-Amino-5-hydroxymethyl-2-methylpyrimidine diphosphate. Reaction R04509 (KPN2242_15805), as in step 7 of module M00127.
Step 4: 4-Amino-5-hydroxymethyl-2-methylpyrimidine diphosphate + 4-Methyl-5-(2-phosphooxyethyl)thiazole => Thiamin monophosphate. 4-Amino-5-hydroxymethyl-2-methylpyrimidine diphosphate + 4-Methyl-5-(2-phosphooxyethyl)thiazole <=> Diphosphate + Thiamin monophosphate (R03223, EC 2.5.1.3). Catalysed by thiamine-phosphate pyrophosphorylase: KPN2242_24825.

[Further reactions]
- Thiamin monophosphate => Thiamine. Thiamin monophosphate + H2O <=> Thiamine + Orthophosphate (R02135, EC 3.1.3.1, 3.1.3.100). Catalysed by alkaline phosphatase: KPN2242_04035; ribosome biogenesis GTPase / thiamine phosphate phosphatase: KPN2242_00860.
- Thiamin diphosphate => Thiamin monophosphate. Thiamin diphosphate + H2O <=> Thiamin monophosphate + Orthophosphate (R00615, EC 3.6.1.-). Catalysed by ribosome biogenesis GTPase / thiamine phosphate phosphatase: KPN2242_00860.
- Thiamin diphosphate => Thiamin triphosphate. Thiamin diphosphate + ADP <=> Thiamin triphosphate + AMP (R11319, EC 2.7.4.3). Catalysed by adenylate kinase: adk (KPN2242_04685).
- Thiamine => 4-Amino-5-hydroxymethyl-2-methylpyrimidine + 5-(2-Hydroxyethyl)-4-methylthiazole. Thiamine + H2O <=> 4-Amino-5-hydroxymethyl-2-methylpyrimidine + 5-(2-Hydroxyethyl)-4-methylthiazole + H+ (R02133, EC 3.5.99.2). Catalysed by thiaminase (transcriptional activator TenA): KPN2242_11510, KPN2242_11885.
- Thiamine => Thiamin monophosphate. ATP + Thiamine <=> ADP + Thiamin monophosphate (R02134, EC 2.7.1.89). Catalysed by thiamine kinase: thiK (KPN2242_08580).
- 4-Amino-5-aminomethyl-2-methylpyrimidine => 4-Amino-5-hydroxymethyl-2-methylpyrimidine. 4-Amino-5-aminomethyl-2-methylpyrimidine + H2O <=> 4-Amino-5-hydroxymethyl-2-methylpyrimidine + Ammonia (R09993, EC 3.5.99.2). Catalysed by thiaminase (transcriptional activator TenA): KPN2242_11510, KPN2242_11885.
- D-Glyceraldehyde 3-phosphate + Pyruvate => 1-Deoxy-D-xylulose 5-phosphate. Pyruvate + D-Glyceraldehyde 3-phosphate <=> 1-Deoxy-D-xylulose 5-phosphate + CO2 (R05636, EC 2.2.1.7). Catalysed by 1-deoxy-D-xylulose-5-phosphate synthase: KPN2242_04265.
- [Enzyme]-cysteine + L-Cysteine => [Enzyme]-S-sulfanylcysteine. [Enzyme]-cysteine + L-Cysteine <=> [Enzyme]-S-sulfanylcysteine + L-Alanine (R07460, EC 2.8.1.7). Catalysed by cysteine desulfurase: KPN2242_17375.

[Modules complete in this genome]
- Thiamine biosynthesis, prokaryotes, AIR (+ DXP/tyrosine) => TMP/TPP (M00127)
- Thiamine salvage pathway, HMP/HET => TMP (M00899)
